Organism: Megasphaera elsdenii DSM 20460
Category: Metabolite Pathway / Metabolic
Propagated by homology from SMP0001885

Description
Phospholipids are membrane components in E. coli. The major phospholipids of E. coli are phosphatidylethanolamine, phosphatidylglycerol, and cardiolipin. All phospholipids contain sn-glycerol-3-phosphate esterified with fatty acids at the sn-1 and sn-2 positions. The reaction starts from a glycerone phosphate (dihydroxyacetone phosphate) produced in glycolysis. The glycerone phosphate is transformed into an sn-glycerol 3-phosphate (glycerol 3 phosphate) by NADPH-driven glycerol-3-phosphate dehydrogenase. sn-Glycerol 3-phosphate is transformed to a 1-acyl-sn-glycerol 3-phosphate (lysophosphatidic acid). This can be achieved by an sn-glycerol-3-phosphate acyltransferase that interacts either with a long-chain acyl-CoA or with an acyl-[acp]. The 1-acyl-sn-glycerol 3-phosphate is transformed into a 1,2-diacyl-sn-glycerol 3-phosphate (phosphatidic acid) through a 1-acylglycerol-3-phosphate O-acyltransferase. This compound is then converted into a CPD-diacylglycerol through a CTP phosphatidate cytididyltransferase. CPD-diacylglycerol can be transformed either into an L-1-phosphatidylserine or an L-1-phosphatidylglycerol-phosphate through a phosphatidylserine synthase or a phosphatidylglycerophosphate synthase, respectively. The L-1-phosphatidylserine transforms into L-1-phosphatidylethanolamine through a phosphatidylserine decarboxylase. On the other hand, L-1-phosphatidylglycerol-phosphate gets transformed into an L-1-phosphatidyl-glycerol through a phosphatidylglycerophosphatase. These 2 products combine to produce a cardiolipin and an ethanolamine. The L-1 phosphatidyl-glycerol can also interact with cardiolipin synthase resulting in a glycerol and a cardiolipin.

Proteins
Glycerol-3-phosphate dehydrogenase [NAD(P)+]; 1-acyl-sn-glycerol-3-phosphate acyltransferase; Phosphatidate cytidylyltransferase; Phosphoenolpyruvate-protein phosphotransferase; Membrane protein; Reductase; Transport protein; Pyruvate dehydrogenase

Genes in the diagram
gpsA, MELS_0311, MELS_0945, MELS_1800, MELS_1995, MELS_0021, MELS_0517, MELS_0561, MELS_1140, MELS_0875, MELS_1437, MELS_2211

Metabolites
acyl-[acp] ; a holo-[acyl-carrier protein]; Carbon dioxide; CDP-DG(14:0/16:0); CDP-DG(14:0/16:1(9Z)); CL(14:0/16:0/14:0/16:1(9Z)); Coenzyme A; Cytidine monophosphate; Cytidine triphosphate; Dihydroxyacetone phosphate; Ethanolamine; Glycerol; Glycerol 3-phosphate; Hydrogen Ion; L-Serine; L-Sorbose; LysoPA(14:0/0:0); NADP; NADPH; PA(14:0/16:0); PE(14:0/16:0); PG(14:0/16:0); PG(14:0/16:1(9Z)); PGP(14:0/16:1(9Z)); Phosphate; Protein; PS(14:0/16:0); Pyrophosphate; Tetradecanoyl-CoA ; Water

Reactions among these elements
1. PA(14:0/16:0) + Hydrogen Ion + Cytidine triphosphate => Pyrophosphate + CDP-DG(14:0/16:0); enzyme: Phosphatidate cytidylyltransferase
2. PS(14:0/16:0) + Hydrogen Ion => Carbon dioxide + PE(14:0/16:0); enzyme: phosphatidylserine decarboxylase, Phosphatidylserine decarboxylase

Pathway: Phospholipid Biosynthesis CL(14:0/16:0/14:0/16:1(9Z)) (SMP0647209, PW687554)